AGORA2 Prevotella denticola DSM20614: Methionine and cysteine metabolism
Organism: Prevotella denticola DSM20614
12 reactions and 10 genes.
Reactions are grouped by the subsystem they have in other AGORA2 strains.

1. S-adenosylhomocysteine nucleosidase reversible (AHCYSNS_r), EC 3.2.2.9
   S-Adenosyl-L-homocysteine + H2O ⇌ Adenine + S-Ribosyl-L-homocysteine  (cytoplasm)
   Genes: g.207238.CDS.1301 and g.207238.CDS.1301

2. S-ribosylhomocysteine cleavage enzyme (RHCCE), EC 4.4.1.21
   S-Ribosyl-L-homocysteine → 4,5-dihydroxy-2,3-pentanedione + L-homocysteine  (cytoplasm)
   Genes: g.207238.CDS.1213

3. O-Acetyl-L-homoserine acetate-lyase (AHSERL3), EC 2.5.1.49
   O-Acetyl-L-homoserine + Reduced thioredoxin + thiosulfate(2-) ⇌ Acetate + H+ + L-homocysteine + Sulfite + Oxidized thioredoxin  (cytoplasm)
   Genes: g.207238.CDS.1950

4. cysteine synthase (Thiosulfate) (CYSS3r), EC 2.5.1.47
   O-Acetyl-L-serine + Reduced thioredoxin + thiosulfate(2-) ⇌ Acetate + L-cysteine + H+ + Sulfite + Oxidized thioredoxin  (cytoplasm)
   Genes: g.207238.CDS.2449

5. L-methionine-S-oxide reductase, reversible (METSOXR1r), EC 1.8.4.13, 1.8.4.14
   L-Methionine Sulfoxide + Reduced thioredoxin ⇌ H2O + L-methionine + Oxidized thioredoxin  (cytoplasm)
   Genes: g.207238.CDS.609

6. Methionine Adenosyltransferase (METAT), EC 2.5.1.6
   ATP + H2O + L-methionine → S-Adenosyl-L-methionine + phosphate + Diphosphate  (cytoplasm)
   Genes: g.207238.CDS.1535 or g.207238.CDS.1493

7. O-acetylhomoserine (thiol)-lyase (AHSERL2), EC 2.5.1.49
   O-Acetyl-L-homoserine + Hydrogen sulfide → Acetate + H+ + L-homocysteine  (cytoplasm)
   Genes: g.207238.CDS.1950

8. homoserine O-succinyltransferase (HSST), EC 2.3.1.46
   L-homoserine + Succinyl-CoA → CoA + O-Succinyl-L-homoserine  (cytoplasm)
   Genes: g.207238.CDS.1486

9. O-succinylhomoserine lyase (H2S), irreversible (SHSL2), EC 4.2.99.9
   Hydrogen sulfide + O-Succinyl-L-homoserine → H+ + L-homocysteine + Succinate  (cytoplasm)
   Genes: g.207238.CDS.1950

10. Serine acetyltransferase (EC 2.3.1.30) (SERATi)
   Acetyl-CoA + L-serine → O-Acetyl-L-serine + CoA  (cytoplasm)
   Genes: g.207238.CDS.2078

11. cysteine synthase (CYSS), EC 2.5.1.47
   O-Acetyl-L-serine + Hydrogen sulfide → Acetate + L-cysteine + H+  (cytoplasm)
   Genes: g.207238.CDS.2449

12. L-Serine Ammonia-Lyase Ec:4.3.1.17 (r0060)
   L-serine → Ammonium + Pyruvate  (cytoplasm)
   Genes: g.207238.CDS.533